One subsystem of SRR9206183.asm1 (Gibbons-Lab/2021_microbiome_course_data), a genome-scale metabolic model of an organism or community that the file does not name: 3 reactions and 3 genes.
The model file names no subsystems; reactions are grouped by the subsystem or pathway that their identifiers have in BiGG, VMH, KEGG or MetaCyc, so a group may be only a fragment of its pathway.

1. Alpha-N-arabinofuranosidase
   Alpha-L-Arabinan (3 subunits) + 2 H2O => 3 L-Arabinose  (extracellular space)
   Genes: k141_63_65

2. Arabinose reductase, EC 1.1.1.2, 1.1.1.21
   L-Arabinose + H+ + Nicotinamide adenine dinucleotide phosphate - reduced => L Arabinitol + Nicotinamide adenine dinucleotide phosphate  (cytosol)
   Genes: k141_33_27

3. D-ribulokinase (D-ribulose), EC 2.7.1.16, 2.7.1.47
   ATP + D-Ribulose => ADP + H+ + D-Ribulose 5-phosphate  (cytosol)
   Genes: k141_121_32

Subsystem: Pentose and glucuronate interconversions